GCA_900200035.1 (dienerlab/2026_strain_course): L-glutamate biosynthesis I
Organism: an organism or community that the file does not name
5 reactions and 10 genes.

1. L-Glutamine amidohydrolase (rxn00189_c0), EC 3.5.1.38, 3.5.1.1
   H2O + L-Glutamine => NH3 + L-Glutamate  (cytosol)
   Genes: FZTC01000021_1_56 or FZTC01000017_1_285
   KEGG R00256; MetaNetX MNXR100030

2. L-Glutamate:NADP+ oxidoreductase (deaminating) (rxn00184_c0), EC 1.4.1.3, 1.4.1.4
   H2O + NADP + L-Glutamate <=> H+ + NH3 + NADPH + 2-Oxoglutarate  (cytosol)
   Genes: ((FZTC01000020_1_46 or FZTC01000022_1_329 or FZTC01000045_1_97) and FZTC01000045_1_96) or FZTC01000017_1_291 or FZTC01000019_1_119
   KEGG R00248; MetaNetX MNXR100086

3. L-Asparagine amidohydrolase (rxn00342_c0), EC 3.5.1.38, 3.5.1.1
   H2O + L-Asparagine => NH3 + L-Aspartate  (cytosol)
   Genes: FZTC01000021_1_56 or FZTC01000017_1_285
   KEGG R00485; MetaNetX MNXR96056

4. L-Aspartate ammonia-lyase (rxn00347_c0), EC 4.3.1.1
   L-Aspartate => NH3 + Fumarate  (cytosol)
   Genes: FZTC01000021_1_56 or FZTC01000009_1_132 or FZTC01000017_1_285 or FZTC01000019_1_600
   KEGG R00490; MetaNetX MNXR96099

5. D-Glutamine amidohydrolase (rxn01153_c0), EC 3.5.1.38, 3.5.1.1
   H2O + D-Glutamine => NH3 + D-Glutamate  (cytosol)
   Genes: FZTC01000021_1_56 or FZTC01000017_1_285
   KEGG R01579; MetaNetX MNXR107063